Reactions with no subsystem in Ligilactobacillus aviarius (part 2 of 2)
Subsystem of Lactobacillus aviarius strain UMNLAv11 (Tjmoutinho/Lactobacillus), a genome-scale metabolic model of Ligilactobacillus aviarius. It holds 284 reactions and 182 genes.

138. 6-methyl-3-oxo-octanoyl-ACP:NADP+ oxidoreductase, EC 1.1.1.0
   NADPH + H+ + 6-methyl-3-oxo-octanoyl-ACP => NADP + 6-methyl-3-hydroxy-octanoyl-ACP  (cytosol)

139. 6-methyl-3-hydroxy-octanoyl-ACP hydro-lyase, EC 4.2.1.0
   6-methyl-3-hydroxy-octanoyl-ACP => H2O + 6-methyl-trans-oct-2-enoyl-ACP  (cytosol)

140. 6-methyl-trans-oct-2-enoyl-ACP:NAD+ oxidoreductase (A-specific), EC 1.3.1.0
   NADH + H+ + 6-methyl-trans-oct-2-enoyl-ACP => NAD + 6-methyl-octanoyl-ACP  (cytosol)
   Genes: 1606__SBML_DOT;SBML_DOT__peg_._246

141. 6-methyl-octanoyl-ACP:malonyl-[acyl-carrier-protein] C-acyltransferase (decarboxylating), EC 2.3.1.0
   Malonyl-acyl-carrierprotein- + 6-methyl-octanoyl-ACP => CO2 + ACP + 8-methyl-3-oxo-decanoyl-ACP  (cytosol)
   Genes: (1606__SBML_DOT;SBML_DOT__peg_._256 or 1606__SBML_DOT;SBML_DOT__peg_._451) and 1606__SBML_DOT;SBML_DOT__peg_._252

142. 8-methyl-3-oxo-decanoyl-ACP:NADP+ oxidoreductase, EC 1.1.1.0
   NADPH + H+ + 8-methyl-3-oxo-decanoyl-ACP => NADP + 8-methyl-3-hydroxy-decanoyl-ACP  (cytosol)

143. 8-methyl-3-hydroxy-decanoyl-ACP hydro-lyase, EC 4.2.1.0
   8-methyl-3-hydroxy-decanoyl-ACP => H2O + 8-methyl-trans-dec-2-enoyl-ACP  (cytosol)

144. 8-methyl-trans-dec-2-enoyl-ACP:NAD+ oxidoreductase (A-specific), EC 1.3.1.0
   NADH + H+ + 8-methyl-trans-dec-2-enoyl-ACP => NAD + 8-methyl-decanoyl-ACP  (cytosol)
   Genes: 1606__SBML_DOT;SBML_DOT__peg_._246

145. 8-methyl-decanoyl-ACP:malonyl-[acyl-carrier-protein] C-acyltransferase (decarboxylating), EC 2.3.1.0
   Malonyl-acyl-carrierprotein- + 8-methyl-decanoyl-ACP => CO2 + ACP + 10-methyl-3-oxo-dodecanoyl-ACP  (cytosol)
   Genes: (1606__SBML_DOT;SBML_DOT__peg_._256 or 1606__SBML_DOT;SBML_DOT__peg_._451) and 1606__SBML_DOT;SBML_DOT__peg_._252

146. 10-methyl-3-oxo-dodecanoyl-ACP:NADP+ oxidoreductase, EC 1.1.1.0
   NADPH + H+ + 10-methyl-3-oxo-dodecanoyl-ACP => NADP + 10-methyl-3-hydroxy-dodecanoyl-ACP  (cytosol)

147. 10-methyl-3-hydroxy-dodecanoyl-ACP hydro-lyase, EC 4.2.1.0
   10-methyl-3-hydroxy-dodecanoyl-ACP => H2O + 10-methyl-trans-dodec-2-enoyl-ACP  (cytosol)

148. 10-methyl-trans-dodec-2-enoyl-ACP:NAD+ oxidoreductase (A-specific), EC 1.3.1.0
   NADH + H+ + 10-methyl-trans-dodec-2-enoyl-ACP => NAD + 10-methyl-dodecanoyl-ACP  (cytosol)
   Genes: 1606__SBML_DOT;SBML_DOT__peg_._246

149. 10-methyl-dodecanoyl-ACP:malonyl-[acyl-carrier-protein] C-acyltransferase (decarboxylating), EC 2.3.1.0
   Malonyl-acyl-carrierprotein- + 10-methyl-dodecanoyl-ACP => CO2 + ACP + 12-methyl-3-oxo-tetra-decanoyl-ACP  (cytosol)
   Genes: (1606__SBML_DOT;SBML_DOT__peg_._256 or 1606__SBML_DOT;SBML_DOT__peg_._451) and 1606__SBML_DOT;SBML_DOT__peg_._252

150. 12-methyl-3-oxo-tetra-decanoyl-ACP:NADP+ oxidoreductase, EC 1.1.1.0
   NADPH + H+ + 12-methyl-3-oxo-tetra-decanoyl-ACP => NADP + 12-methyl-3-hydroxy-tetra-decanoyl-ACP  (cytosol)

151. 12-methyl-3-hydroxy-tetra-decanoyl-ACP hydro-lyase, EC 4.2.1.0
   12-methyl-3-hydroxy-tetra-decanoyl-ACP => H2O + 12-methyl-trans-tetra-dec-2-enoyl-ACP  (cytosol)

152. 12-methyl-trans-tetra-dec-2-enoyl-ACP:NAD+ oxidoreductase (A-specific), EC 1.3.1.0
   NADH + H+ + 12-methyl-trans-tetra-dec-2-enoyl-ACP => NAD + 12-methyl-tetra-decanoyl-ACP  (cytosol)
   Genes: 1606__SBML_DOT;SBML_DOT__peg_._246

153. 12-methyl-tetra-decanoyl-ACP:malonyl-[acyl-carrier-protein] C-acyltransferase (decarboxylating), EC 2.3.1.0
   Malonyl-acyl-carrierprotein- + 12-methyl-tetra-decanoyl-ACP => CO2 + ACP + 14-methyl-3-oxo-hexa-decanoyl-ACP  (cytosol)
   Genes: (1606__SBML_DOT;SBML_DOT__peg_._256 or 1606__SBML_DOT;SBML_DOT__peg_._451) and 1606__SBML_DOT;SBML_DOT__peg_._252

154. 14-methyl-3-oxo-hexa-decanoyl-ACP:NADP+ oxidoreductase, EC 1.1.1.0
   NADPH + H+ + 14-methyl-3-oxo-hexa-decanoyl-ACP => NADP + 14-methyl-3-hydroxy-hexa-decanoyl-ACP  (cytosol)

155. 14-methyl-3-hydroxy-hexa-decanoyl-ACP hydro-lyase, EC 4.2.1.0
   14-methyl-3-hydroxy-hexa-decanoyl-ACP => H2O + 14-methyl-trans-hexa-dec-2-enoyl-ACP  (cytosol)

156. 14-methyl-trans-hexa-dec-2-enoyl-ACP:NAD+ oxidoreductase (A-specific), EC 1.3.1.0
   NADH + H+ + 14-methyl-trans-hexa-dec-2-enoyl-ACP => NAD + 14-methyl-hexa-decanoyl-ACP  (cytosol)
   Genes: 1606__SBML_DOT;SBML_DOT__peg_._246

157. DNA replication
   => DNA replication  (cytosol)
   Genes: 1606__SBML_DOT;SBML_DOT__peg_._1202 and 1606__SBML_DOT;SBML_DOT__peg_._1209 and 1606__SBML_DOT;SBML_DOT__peg_._1328 and 1606__SBML_DOT;SBML_DOT__peg_._1376 and 1606__SBML_DOT;SBML_DOT__peg_._1390 and 1606__SBML_DOT;SBML_DOT__peg_._1439 and 1606__SBML_DOT;SBML_DOT__peg_._541 and 1606__SBML_DOT;SBML_DOT__peg_._543 and 1606__SBML_DOT;SBML_DOT__peg_._544 and 1606__SBML_DOT;SBML_DOT__peg_._548 and 1606__SBML_DOT;SBML_DOT__peg_._549 and 1606__SBML_DOT;SBML_DOT__peg_._731 and 1606__SBML_DOT;SBML_DOT__peg_._732 and 1606__SBML_DOT;SBML_DOT__peg_._741 and 1606__SBML_DOT;SBML_DOT__peg_._755 and 1606__SBML_DOT;SBML_DOT__peg_._761 and 1606__SBML_DOT;SBML_DOT__peg_._762 and 1606__SBML_DOT;SBML_DOT__peg_._824 and 1606__SBML_DOT;SBML_DOT__peg_._970

158. aminopeptidase, EC 3.4.13.18
   H2O + gly-asp-L <=> Glycine + L-Aspartate  (cytosol)
   Genes: 1606__SBML_DOT;SBML_DOT__peg_._1067

159. Gly-Phe aminopeptidase, EC 3.4.11.2
   H2O + Gly-Phe <=> Glycine + L-Phenylalanine  (cytosol)
   Genes: 1606__SBML_DOT;SBML_DOT__peg_._1067

160. aminopeptidase, EC 3.4.13.18
   H2O + L-alanylglycine <=> Glycine + L-Alanine  (cytosol)
   Genes: 1606__SBML_DOT;SBML_DOT__peg_._1067

161. Gly-Try aminopeptidase, EC 3.4.11.2
   H2O + Gly-Tyr <=> Glycine + L-Tyrosine  (cytosol)
   Genes: 1606__SBML_DOT;SBML_DOT__peg_._1067

162. aminopeptidase, EC 3.4.13.18
   H2O + Gly-Gln <=> Glycine + L-Glutamine  (cytosol)
   Genes: 1606__SBML_DOT;SBML_DOT__peg_._1067

163. Gly-Cys aminopeptidase, EC 3.4.11.2
   H2O + Gly-Cys <=> Glycine + L-Cysteine  (cytosol)
   Genes: 1606__SBML_DOT;SBML_DOT__peg_._1067

164. methionyl aminopeptidase
   H2O + gly-glu-L <=> L-Glutamate + Glycine  (cytosol)
   Genes: 1606__SBML_DOT;SBML_DOT__peg_._1067

165. 10-Formyltetrahydrofolate:L-glutamate ligase (ADP-forming), EC 6.3.2.12, 6.3.2.17
   ATP + L-Glutamate + 10-Formyltetrahydrofolate => ADP + Phosphate + H+ + 10-Formyl-THF-L-glutamate  (cytosol)
   Genes: 1606__SBML_DOT;SBML_DOT__peg_._188 and 1606__SBML_DOT;SBML_DOT__peg_._188

166. methionyl aminopeptidase
   H2O + ala-L-glu-L <=> L-Glutamate + L-Alanine  (cytosol)
   Genes: 1606__SBML_DOT;SBML_DOT__peg_._1067

167. 4-Hydroxy-L-glutamate:2-oxoglutarate aminotransferase, EC 2.6.1.23
   2-Oxoglutarate + 4-Hydroxy-L-glutamate <=> L-Glutamate + 4-Hydroxy-2-oxoglutarate  (cytosol)
   Genes: 1606__SBML_DOT;SBML_DOT__peg_._78

168. ATP:L-glutamate 1-phosphotransferase, EC 2.7.2.13
   ATP + L-Glutamate + H+ <=> ADP + L-Glutamyl 1-phosphate  (cytosol)
   Genes: 1606__SBML_DOT;SBML_DOT__peg_._1163

169. methionyl aminopeptidase
   H2O + ala-L-Thr-L <=> L-Alanine + L-Threonine  (cytosol)
   Genes: 1606__SBML_DOT;SBML_DOT__peg_._1067

170. aminopeptidase, EC 3.4.13.18
   H2O + Ala-Gln <=> L-Alanine + L-Glutamine  (cytosol)
   Genes: 1606__SBML_DOT;SBML_DOT__peg_._1067

171. aminopeptidase, EC 3.4.13.18
   H2O + ala-L-asp-L <=> L-Alanine + L-Aspartate  (cytosol)
   Genes: 1606__SBML_DOT;SBML_DOT__peg_._1067

172. aminopeptidase, EC 3.4.13.18
   H2O + Ala-His <=> L-Alanine + L-Histidine  (cytosol)
   Genes: 1606__SBML_DOT;SBML_DOT__peg_._1067

173. methionyl aminopeptidase
   H2O + H+ + met-L-ala-L <=> L-Alanine + L-Methionine  (cytosol)
   Genes: 1606__SBML_DOT;SBML_DOT__peg_._1067

174. aminopeptidase, EC 3.4.13.18
   H2O + Gly-Met <=> Glycine + L-Methionine  (cytosol)
   Genes: 1606__SBML_DOT;SBML_DOT__peg_._1067

175. Gly-Leu aminopeptidase, EC 3.4.11.2
   H2O + Gly-Leu <=> Glycine + L-Leucine  (cytosol)
   Genes: 1606__SBML_DOT;SBML_DOT__peg_._1067

176. Glycodeoxycholate amidohydrolase, EC 3.5.1.24
   H2O + Glycodeoxycholate <=> Glycine + Deoxycholate  (cytosol)
   Genes: 1606__SBML_DOT;SBML_DOT__peg_._707 or 1606__SBML_DOT;SBML_DOT__peg_._826

177. methionyl aminopeptidase
   H2O + gly-asn-L <=> Glycine + L-Asparagine  (cytosol)
   Genes: 1606__SBML_DOT;SBML_DOT__peg_._1067

178. Taurodeoxycholate amidohydrolase, EC 3.5.1.24
   H2O + Taurodeoxycholate <=> Taurine + Deoxycholate  (cytosol)
   Genes: 1606__SBML_DOT;SBML_DOT__peg_._707 or 1606__SBML_DOT;SBML_DOT__peg_._826

179. thiazole phosphate synthesis
   ATP + L-Tyrosine + L-Cysteine + 1-deoxy-D-xylulose5-phosphate => H2O + CO2 + PPi + AMP + L-Alanine + 2 H+ + 4-Methyl-5--2-phosphoethyl-thiazole + 4-Hydroxy-benzylalcohol  (cytosol)
   Genes: 1606__SBML_DOT;SBML_DOT__peg_._948

180. ATP:D-ribose-5-phosphate 1-phosphotransferase, EC 2.7.1.18
   ATP + H+ + ribose-5-phosphate <=> ADP + Ribose 1,5-bisphosphate  (cytosol)
   Genes: 1606__SBML_DOT;SBML_DOT__peg_._492

181. isohexadecanoyl-phosphatidate cytidylyltransferase, EC 2.7.7.41
   CTP + 1,2-diisohexadecanoyl-sn-glycerol 3-phosphate <=> PPi + H+ + CDP-1,2-diisohexadecanoylglycerol  (cytosol)
   Genes: 1606__SBML_DOT;SBML_DOT__peg_._1359

182. rxn03463, EC 2.4.99.8
   CMP-N-acetylneuraminate + GT1a <=> CMP + H+ + GQ1  (cytosol)
   Genes: 1606__SBML_DOT;SBML_DOT__peg_._612

183. Lactose galactohydrolase, EC 3.2.1.108, 3.2.1.23
   H2O + LACT <=> D-Glucose + Galactose  (cytosol)
   Genes: 1606__SBML_DOT;SBML_DOT__peg_._1233 or 1606__SBML_DOT;SBML_DOT__peg_._1233

184. D-glucose aldose-ketose-isomerase, EC 5.3.1.5
   D-Glucose <=> D-Fructose  (cytosol)
   Genes: 1606__SBML_DOT;SBML_DOT__peg_._357

185. ATP:D-fructose 6-phosphotransferase, EC 2.7.1.1, 2.7.1.4
   ATP + D-Fructose <=> ADP + H+ + D-fructose-6-phosphate  (cytosol)
   Genes: 1606__SBML_DOT;SBML_DOT__peg_._1022

186. ITP:D-fructose-6-phosphate 1-phosphotransferase, EC 2.7.1.11
   ITP + D-fructose-6-phosphate <=> H+ + IDP + D-fructose-1,6-bisphosphate  (cytosol)
   Genes: 1606__SBML_DOT;SBML_DOT__peg_._1463 or 1606__SBML_DOT;SBML_DOT__peg_._870

187. UTP:D-fructose-6-phosphate 1-phosphotransferase, EC 2.7.1.11
   UTP + D-fructose-6-phosphate <=> UDP + H+ + D-fructose-1,6-bisphosphate  (cytosol)
   Genes: 1606__SBML_DOT;SBML_DOT__peg_._1463 or 1606__SBML_DOT;SBML_DOT__peg_._870

188. ADP:D-fructose-6-phosphate 1-phosphotransferase, EC 2.7.1.146
   ADP + D-fructose-6-phosphate <=> AMP + 2 H+ + D-fructose-1,6-bisphosphate  (cytosol)
   Genes: 1606__SBML_DOT;SBML_DOT__peg_._1273 or 1606__SBML_DOT;SBML_DOT__peg_._349

189. CTP:D-fructose-6-phosphate 1-phosphotransferase, EC 2.7.1.11
   CTP + D-fructose-6-phosphate <=> H+ + CDP + D-fructose-1,6-bisphosphate  (cytosol)
   Genes: 1606__SBML_DOT;SBML_DOT__peg_._1463 or 1606__SBML_DOT;SBML_DOT__peg_._870

190. D-mannose-6-phosphate aldose-ketose-isomerase, EC 5.3.1.8
   D-mannose-6-phosphate <=> D-fructose-6-phosphate  (cytosol)
   Genes: 1606__SBML_DOT;SBML_DOT__peg_._225

191. D-glucose-6-phosphate aldose-ketose-isomerase, EC 5.3.1.9
   D-glucose-6-phosphate <=> D-fructose-6-phosphate  (cytosol)
   Genes: 1606__SBML_DOT;SBML_DOT__peg_._357

192. Gal-beta1->3GalNAc-beta1->4Gal-beta1->4Glc-beta1->1'Cer galactohydrolase, EC 3.2.1.23
   H2O + GA1 <=> Galactose + GA2  (cytosol)
   Genes: 1606__SBML_DOT;SBML_DOT__peg_._1233

193. ATP:nucleoside-phosphate phosphotransferase, EC 2.7.4.4
   ATP + Nucleoside phosphate <=> ADP + NDP  (cytosol)
   Genes: 1606__SBML_DOT;SBML_DOT__peg_._1393

194. myristoyl-lipoteichoic acid synthesis (n=24), unlinked, D-alanine substituted
   24 ATP + 24 D-Alanine + Myristoyllipoteichoic acid (n=24), linked, unsubstituted => 24 PPi + 24 AMP + 50 H+ + Myristoyllipoteichoic acid (n=24), linked, D-alanine substituted  (cytosol)
   Genes: 1606__SBML_DOT;SBML_DOT__peg_._1408

195. CDP-diacylglycerol synthetase (n-C14:1), EC 2.7.7.41
   CTP + 1,2-ditetradec-7-enoyl-sn-glycerol 3-phosphate <=> PPi + H+ + CDP-1,2-ditetradec-7-enoylglycerol  (cytosol)
   Genes: 1606__SBML_DOT;SBML_DOT__peg_._1359

196. rxn03185, EC 2.4.99.8
   CMP-N-acetylneuraminate + GD1a <=> CMP + H+ + GT1b  (cytosol)
   Genes: 1606__SBML_DOT;SBML_DOT__peg_._612

197. 2-Aryl-2-methylmalonate carboxy-lyase, EC 4.1.1.76
   H+ + 2-Aryl-2-methylmalonate <=> CO2 + 2-Arylpropionate  (cytosol)
   Genes: 1606__SBML_DOT;SBML_DOT__peg_._310

198. ATP:sedoheptulose 1-phosphotransferase, EC 2.7.1.3
   ATP + Volemulose <=> ADP + Sedoheptulose 1-phosphate  (cytosol)
   Genes: 1606__SBML_DOT;SBML_DOT__peg_._996

199. reduced-riboflavin:NAD+ oxidoreductase, EC 1.5.1.30, 1.5.1.41
   NADH + 2 H+ + Riboflavin <=> NAD + Reduced riboflavin  (cytosol)
   Genes: 1606__SBML_DOT;SBML_DOT__peg_._609

200. NAD kinase (dTTP), EC 2.7.1.23
   NAD + TTP <=> NADP + H+ + dTDP  (cytosol)
   Genes: 1606__SBML_DOT;SBML_DOT__peg_._847

201. methionyl aminopeptidase
   H2O + gly-pro-L => Glycine + L-Proline  (cytosol)
   Genes: 1606__SBML_DOT;SBML_DOT__peg_._1067

202. isotetradecanoyl-phosphatidate cytidylyltransferase, EC 2.7.7.41
   CTP + 1,2-diisotetradecanoyl-sn-glycerol 3-phosphate <=> PPi + H+ + CDP-1,2-diisotetradecanoylglycerol  (cytosol)
   Genes: 1606__SBML_DOT;SBML_DOT__peg_._1359

203. lactate oxidation, EC 1.1.2.3
   L-Lactate + Ubiquinone-8 => Pyruvate + Ubiquinol-8  (cytosol)
   Genes: 1606__SBML_DOT;SBML_DOT__peg_._577

204. Biuret amidohydrolase, EC 3.5.1.84
   H2O + H+ + Biuret <=> CO2 + NH3 + Urea  (cytosol)
   Genes: 1606__SBML_DOT;SBML_DOT__peg_._1109 or 1606__SBML_DOT;SBML_DOT__peg_._958

205. isopentadecanoyl-lipoteichoic acid synthesis (n=24), unlinked, D-alanine substituted
   24 ATP + 24 D-Alanine + Isopentadecanoyllipoteichoic acid (n=24), linked, unsubstituted => 24 PPi + 24 AMP + 48 H+ + Isopentadecanoyllipoteichoic acid (n=24), linked, D-alanine substituted  (cytosol)
   Genes: 1606__SBML_DOT;SBML_DOT__peg_._1408

206. 14-methyl-trans-pentadec-2-enoyl-ACP:NAD+ oxidoreductase (A-specific), EC 1.3.1.0
   NADH + H+ + 14-methyl-trans-pentadec-2-enoyl-ACP => NAD + 14-methyl-pentadecanoyl-ACP  (cytosol)
   Genes: 1606__SBML_DOT;SBML_DOT__peg_._246

207. Undecaprenyl-diphospho-N-acetylmuramoyl-(N-acetylglucosamine)-, EC 6.3.1.2
   ATP + NH3 + Undecaprenyl-diphospho-N-acetylmuramoyl-(N-acetylglucosamine)-L-alanyl-D-glutamyl-L-lysyl-D-alanyl-D-alanine => ADP + Phosphate + H+ + Undecaprenyl-diphospho-N-acetylmuramoyl-(N-acetylglucosamine)-L-alanyl-D-glutaminyl-L-lysyl-D-alanyl-D-alanine  (cytosol)
   Genes: 1606__SBML_DOT;SBML_DOT__peg_._1394

208. 10-methyl-trans-undec-2-enoyl-ACP:NAD+ oxidoreductase (A-specific), EC 1.3.1.0
   NADH + H+ + 10-methyl-trans-undec-2-enoyl-ACP => NAD + 10-methyl-undecanoyl-ACP  (cytosol)
   Genes: 1606__SBML_DOT;SBML_DOT__peg_._246

209. 10-methyl-undecanoyl-ACP:malonyl-[acyl-carrier-protein] C-acyltransferase (decarboxylating), EC 2.3.1.0
   Malonyl-acyl-carrierprotein- + 10-methyl-undecanoyl-ACP => CO2 + ACP + 12-methyl-3-oxo-tridecanoyl-ACP  (cytosol)
   Genes: (1606__SBML_DOT;SBML_DOT__peg_._256 or 1606__SBML_DOT;SBML_DOT__peg_._451) and 1606__SBML_DOT;SBML_DOT__peg_._252

210. 6-methyl-trans-hept-2-enoyl-ACP:NAD+ oxidoreductase (A-specific), EC 1.3.1.0
   NADH + H+ + 6-methyl-trans-hept-2-enoyl-ACP => NAD + 6-methyl-heptanoyl-ACP  (cytosol)
   Genes: 1606__SBML_DOT;SBML_DOT__peg_._246

211. 6-methyl-heptanoyl-ACP:malonyl-[acyl-carrier-protein] C-acyltransferase (decarboxylating), EC 2.3.1.0
   Malonyl-acyl-carrierprotein- + 6-methyl-heptanoyl-ACP => CO2 + ACP + 8-methyl-3-oxo-nonanoyl-ACP  (cytosol)
   Genes: (1606__SBML_DOT;SBML_DOT__peg_._256 or 1606__SBML_DOT;SBML_DOT__peg_._451) and 1606__SBML_DOT;SBML_DOT__peg_._252

212. guanylate kinase (GMP:dATP)
   H+ + dATP + GMP <=> GDP + dADP  (cytosol)
   Genes: 1606__SBML_DOT;SBML_DOT__peg_._1393

213. RNA transcription
   => RNA transcription  (cytosol)
   Genes: (1606__SBML_DOT;SBML_DOT__peg_._777 or 1606__SBML_DOT;SBML_DOT__peg_._778) and 1606__SBML_DOT;SBML_DOT__peg_._1170 and 1606__SBML_DOT;SBML_DOT__peg_._1171 and 1606__SBML_DOT;SBML_DOT__peg_._1344 and 1606__SBML_DOT;SBML_DOT__peg_._1377 and 1606__SBML_DOT;SBML_DOT__peg_._441 and 1606__SBML_DOT;SBML_DOT__peg_._551 and 1606__SBML_DOT;SBML_DOT__peg_._901 and 1606__SBML_DOT;SBML_DOT__peg_._902

214. Lysophospholipase L1 (2-acylglycerophosphotidate, n-C14:1) (periplasm), EC 3.1.1.5
   H2O + 1-tetradec-7-enoyl-sn-glycerol 3-phosphate => 2 H+ + Glycerol-3-phosphate + tetradecenoate  (cytosol)
   Genes: 1606__SBML_DOT;SBML_DOT__peg_._835

215. CDP-diacylglycerol synthetase (n-C12:0), EC 2.7.7.41
   CTP + 1,2-didodecanoyl-sn-glycerol 3-phosphate <=> PPi + H+ + CDP-1,2-didodecanoylglycerol  (cytosol)
   Genes: 1606__SBML_DOT;SBML_DOT__peg_._1359

216. alpha-D-Hexose 1-phosphate 1,6-phosphomutase, EC 5.4.2.2
   alpha-D-Hexose 1-phosphate <=> alpha-D-Hexose 6-phosphate  (cytosol)
   Genes: 1606__SBML_DOT;SBML_DOT__peg_._571

217. isotetradecanoyl-lipoteichoic acid synthesis (n=24), unlinked, D-alanine substituted
   24 ATP + 24 D-Alanine + Isotetradecanoyllipoteichoic acid (n=24), linked, unsubstituted => 24 PPi + 24 AMP + 48 H+ + Isotetradecanoyllipoteichoic acid (n=24), linked, D-alanine substituted  (cytosol)
   Genes: 1606__SBML_DOT;SBML_DOT__peg_._1408

218. aminopeptidase, EC 3.4.13.18
   H2O + Ala-Leu => L-Alanine + L-Leucine  (cytosol)
   Genes: 1606__SBML_DOT;SBML_DOT__peg_._1067

219. Protein biosynthesis
   => Protein biosynthesis  (cytosol)
   Genes: (1606__SBML_DOT;SBML_DOT__peg_._1403 or 1606__SBML_DOT;SBML_DOT__peg_._466) and (1606__SBML_DOT;SBML_DOT__peg_._1499 or 1606__SBML_DOT;SBML_DOT__peg_._565) and 1606__SBML_DOT;SBML_DOT__peg_._101 and 1606__SBML_DOT;SBML_DOT__peg_._1090 and 1606__SBML_DOT;SBML_DOT__peg_._1091 and 1606__SBML_DOT;SBML_DOT__peg_._119 and 1606__SBML_DOT;SBML_DOT__peg_._1223 and 1606__SBML_DOT;SBML_DOT__peg_._1224 and 1606__SBML_DOT;SBML_DOT__peg_._1263 and 1606__SBML_DOT;SBML_DOT__peg_._1368 and 1606__SBML_DOT;SBML_DOT__peg_._1372 and 1606__SBML_DOT;SBML_DOT__peg_._1383 and 1606__SBML_DOT;SBML_DOT__peg_._1389 and 1606__SBML_DOT;SBML_DOT__peg_._1426 and 1606__SBML_DOT;SBML_DOT__peg_._1435 and 1606__SBML_DOT;SBML_DOT__peg_._1436 and 1606__SBML_DOT;SBML_DOT__peg_._1438 and 1606__SBML_DOT;SBML_DOT__peg_._1460 and 1606__SBML_DOT;SBML_DOT__peg_._160 and 1606__SBML_DOT;SBML_DOT__peg_._165 and 1606__SBML_DOT;SBML_DOT__peg_._189 and 1606__SBML_DOT;SBML_DOT__peg_._194 and 1606__SBML_DOT;SBML_DOT__peg_._241 and 1606__SBML_DOT;SBML_DOT__peg_._415 and 1606__SBML_DOT;SBML_DOT__peg_._416 and 1606__SBML_DOT;SBML_DOT__peg_._417 and 1606__SBML_DOT;SBML_DOT__peg_._418 and 1606__SBML_DOT;SBML_DOT__peg_._419 and 1606__SBML_DOT;SBML_DOT__peg_._420 and 1606__SBML_DOT;SBML_DOT__peg_._421 and 1606__SBML_DOT;SBML_DOT__peg_._422 and 1606__SBML_DOT;SBML_DOT__peg_._423 and 1606__SBML_DOT;SBML_DOT__peg_._424 and 1606__SBML_DOT;SBML_DOT__peg_._425 and 1606__SBML_DOT;SBML_DOT__peg_._426 and 1606__SBML_DOT;SBML_DOT__peg_._427 and 1606__SBML_DOT;SBML_DOT__peg_._428 and 1606__SBML_DOT;SBML_DOT__peg_._429 and 1606__SBML_DOT;SBML_DOT__peg_._430 and 1606__SBML_DOT;SBML_DOT__peg_._431 and 1606__SBML_DOT;SBML_DOT__peg_._432 and 1606__SBML_DOT;SBML_DOT__peg_._433 and 1606__SBML_DOT;SBML_DOT__peg_._434 and 1606__SBML_DOT;SBML_DOT__peg_._438 and 1606__SBML_DOT;SBML_DOT__peg_._439 and 1606__SBML_DOT;SBML_DOT__peg_._440 and 1606__SBML_DOT;SBML_DOT__peg_._442 and 1606__SBML_DOT;SBML_DOT__peg_._461 and 1606__SBML_DOT;SBML_DOT__peg_._462 and 1606__SBML_DOT;SBML_DOT__peg_._472 and 1606__SBML_DOT;SBML_DOT__peg_._473 and 1606__SBML_DOT;SBML_DOT__peg_._540 and 1606__SBML_DOT;SBML_DOT__peg_._542 and 1606__SBML_DOT;SBML_DOT__peg_._602 and 1606__SBML_DOT;SBML_DOT__peg_._622 and 1606__SBML_DOT;SBML_DOT__peg_._643 and 1606__SBML_DOT;SBML_DOT__peg_._686 and 1606__SBML_DOT;SBML_DOT__peg_._687 and 1606__SBML_DOT;SBML_DOT__peg_._708 and 1606__SBML_DOT;SBML_DOT__peg_._709 and 1606__SBML_DOT;SBML_DOT__peg_._774 and 1606__SBML_DOT;SBML_DOT__peg_._775 and 1606__SBML_DOT;SBML_DOT__peg_._819 and 1606__SBML_DOT;SBML_DOT__peg_._820 and 1606__SBML_DOT;SBML_DOT__peg_._821 and 1606__SBML_DOT;SBML_DOT__peg_._834 and 1606__SBML_DOT;SBML_DOT__peg_._882 and 1606__SBML_DOT;SBML_DOT__peg_._944 and 1606__SBML_DOT;SBML_DOT__peg_._96 and 1606__SBML_DOT;SBML_DOT__peg_._971 and 1606__SBML_DOT;SBML_DOT__peg_._972 and 1606__SBML_DOT;SBML_DOT__peg_._989 and 1606__SBML_DOT;SBML_DOT__peg_._991

220. CDP-diacylglycerol synthetase (n-C16:1), EC 2.7.7.41
   CTP + 1,2-dihexadec-9-enoyl-sn-glycerol 3-phosphate <=> PPi + H+ + CDP-1,2-dihexadec-9-enoylglycerol  (cytosol)
   Genes: 1606__SBML_DOT;SBML_DOT__peg_._1359

221. anteisopentadecanoyl-phosphatidate cytidylyltransferase, EC 2.7.7.41
   CTP + 1,2-dianteisopentadecanoyl-sn-glycerol 3-phosphate <=> PPi + H+ + CDP-1,2-dianteisopentadecanoylglycerol  (cytosol)
   Genes: 1606__SBML_DOT;SBML_DOT__peg_._1359

222. Lysophospholipase L2 (2-acylglycerophosphoglycerol, n-C14:1), EC 3.1.1.5
   H2O + 2-Acyl-sn-glycero-3-phosphoglycerol tetradec-7-enoyl => H+ + Glycerophosphoglycerol + tetradecenoate  (cytosol)
   Genes: 1606__SBML_DOT;SBML_DOT__peg_._835

223. palmitoyl-lipoteichoic acid synthesis (n=24), unlinked, D-alanine substituted
   24 ATP + 24 D-Alanine + Palmitoyllipoteichoic acid (n=24), linked, unsubstituted => 24 PPi + 24 AMP + 48 H+ + Palmitoyllipoteichoic acid (n=24), linked, D-alanine substituted  (cytosol)
   Genes: 1606__SBML_DOT;SBML_DOT__peg_._1408

224. isohexadecanoyl-lipoteichoic acid synthesis (n=24), unlinked, D-alanine substituted
   24 ATP + 24 D-Alanine + Isohexadecanoyllipoteichoic acid (n=24), linked, unsubstituted => 24 PPi + 24 AMP + 48 H+ + Isohexadecanoyllipoteichoic acid (n=24), linked, D-alanine substituted  (cytosol)
   Genes: 1606__SBML_DOT;SBML_DOT__peg_._1408

225. UDPglucosamine 4-epimerase, EC 5.1.3.16
   UDP-glucosamine <=> UDP-galactosamine  (cytosol)
   Genes: 1606__SBML_DOT;SBML_DOT__peg_._1141 or 1606__SBML_DOT;SBML_DOT__peg_._1232 or 1606__SBML_DOT;SBML_DOT__peg_._317 or 1606__SBML_DOT;SBML_DOT__peg_._319 or 1606__SBML_DOT;SBML_DOT__peg_._74

226. Arbutin 6-phosphate glucohydrolase, EC 3.2.1.86
   H2O + Arbutin-6P <=> D-glucose-6-phosphate + Quinol  (cytosol)
   Genes: 1606__SBML_DOT;SBML_DOT__peg_._277 or 1606__SBML_DOT;SBML_DOT__peg_._529

227. O-Acylcarnitine acylhydrolase, EC 3.1.1.28
   H2O + O-Acylcarnitine <=> Carboxylic acid + H+ + Carnitine  (cytosol)
   Genes: 1606__SBML_DOT;SBML_DOT__peg_._850

228. rxn07056, EC 3.5.1.1, 3.5.1.12, 3.5.1.19
   H2O + Amide <=> NH3 + Carboxylic acid  (cytosol)
   Genes: 1606__SBML_DOT;SBML_DOT__peg_._924

229. 6-phospho-beta-glucosidase
   H2O + Salicin-6P => D-glucose-6-phosphate + Saligenin  (cytosol)
   Genes: 1606__SBML_DOT;SBML_DOT__peg_._277 or 1606__SBML_DOT;SBML_DOT__peg_._529

230. citrate oxaloacetate-lyase (forming acetate from the pro-S carboxymethyl group of citrate), EC 4.1.3.6
   Citrate <=> Acetate + Oxaloacetate  (cytosol)
   Genes: 1606__SBML_DOT;SBML_DOT__peg_._1295 or 1606__SBML_DOT;SBML_DOT__peg_._1294 or 1606__SBML_DOT;SBML_DOT__peg_._1296

231. 3-Oxooctodecanoyl-ACP:malonyl-[acyl-carrier-protein] C-acyltransferase (decarboxylating), EC 2.3.1.0
   hexadecanoyl-acp + Malonyl-acyl-carrierprotein- => CO2 + ACP + 3-Oxooctodecanoyl-ACP  (cytosol)
   Genes: (1606__SBML_DOT;SBML_DOT__peg_._256 or 1606__SBML_DOT;SBML_DOT__peg_._451) and 1606__SBML_DOT;SBML_DOT__peg_._252

232. rxn04132
   H2O + 5-Hydroxyisourate => CO2 + H+ + (R)-Allantoin  (cytosol)

233. anteisopentadecanoyl-lipoteichoic acid synthesis (n=24), unlinked, D-alanine substituted
   24 ATP + 24 D-Alanine + Anteisopentadecanoyllipoteichoic acid (n=24), linked, unsubstituted => 24 PPi + 24 AMP + 47 H+ + Anteisopentadecanoyllipoteichoic acid (n=24), linked, D-alanine substituted  (cytosol)
   Genes: 1606__SBML_DOT;SBML_DOT__peg_._1408

234. Lysophospholipase L2 (2-acylglycerophosphoethanolamine, n-C14:1), EC 3.1.1.5
   H2O + 2-Acyl-sn-glycero-3-phosphoethanolamine tetradec-7-enoyl => H+ + Glycerophosphoethanolamine + tetradecenoate  (cytosol)
   Genes: 1606__SBML_DOT;SBML_DOT__peg_._835

235. ATP:protein-L-histidine N(pi)-phosphotransferase, EC 2.7.13.1
   ATP + Protein histidine <=> ADP + H+ + Protein N-pros-phosphohistidine  (cytosol)
   Genes: 1606__SBML_DOT;SBML_DOT__peg_._1010 or 1606__SBML_DOT;SBML_DOT__peg_._1313 or 1606__SBML_DOT;SBML_DOT__peg_._920

236. CDP-diacylglycerol synthetase (n-C18:1), EC 2.7.7.41
   CTP + 1,2-dioctadec-11-enoyl-sn-glycerol 3-phosphate <=> PPi + H+ + CDP-1,2-dioctadec-11-enoylglycerol  (cytosol)
   Genes: 1606__SBML_DOT;SBML_DOT__peg_._1359

237. rxn06750, EC 2.4.99.8
   CMP-N-acetylneuraminate + GM2 <=> CMP + H+ + GD2  (cytosol)
   Genes: 1606__SBML_DOT;SBML_DOT__peg_._612

238. malonate carboxy-lyase (biotin-independent/biotin-dependent), EC 4.1.1.88, 4.1.1.89
   H+ + Malonate => CO2 + Acetate  (cytosol)
   Genes: (1606__SBML_DOT;SBML_DOT__peg_._154 or 1606__SBML_DOT;SBML_DOT__peg_._810) and 1606__SBML_DOT;SBML_DOT__peg_._808 and 1606__SBML_DOT;SBML_DOT__peg_._808 and 1606__SBML_DOT;SBML_DOT__peg_._809

239. CDP-diacylglycerol synthetase (n-C16:0), EC 2.7.7.41
   CTP + 1,2-dihexadecanoyl-sn-glycerol 3-phosphate <=> PPi + H+ + CDP-1,2-dihexadecanoylglycerol  (cytosol)
   Genes: 1606__SBML_DOT;SBML_DOT__peg_._1359

240. 4-methyl-trans-pent-2-enoyl-ACP:NAD+ oxidoreductase (A-specific), EC 1.3.1.0
   NADH + H+ + 4-methyl-trans-pent-2-enoyl-ACP => NAD + 4-methyl-pentanoyl-ACP  (cytosol)
   Genes: 1606__SBML_DOT;SBML_DOT__peg_._246

241. 4-methyl-pentanoyl-ACP:malonyl-[acyl-carrier-protein] C-acyltransferase (decarboxylating), EC 2.3.1.0
   Malonyl-acyl-carrierprotein- + 4-methyl-pentanoyl-ACP => CO2 + ACP + 6-methyl-3-oxo-heptanoyl-ACP  (cytosol)
   Genes: (1606__SBML_DOT;SBML_DOT__peg_._256 or 1606__SBML_DOT;SBML_DOT__peg_._451) and 1606__SBML_DOT;SBML_DOT__peg_._252

242. 2-oxo-acid carboxy-lyase (aldehyde-forming), EC 4.1.1.1
   H+ + 2-Oxo acid <=> CO2 + RCHO  (cytosol)
   Genes: 1606__SBML_DOT;SBML_DOT__peg_._1291 or 1606__SBML_DOT;SBML_DOT__peg_._530

243. 12-methyl-trans-tridec-2-enoyl-ACP:NAD+ oxidoreductase (A-specific), EC 1.3.1.0
   NADH + H+ + 12-methyl-trans-tridec-2-enoyl-ACP => NAD + 12-methyl-tridecanoyl-ACP  (cytosol)
   Genes: 1606__SBML_DOT;SBML_DOT__peg_._246

244. 12-methyl-tridecanoyl-ACP:malonyl-[acyl-carrier-protein] C-acyltransferase (decarboxylating), EC 2.3.1.0
   Malonyl-acyl-carrierprotein- + 12-methyl-tridecanoyl-ACP => CO2 + ACP + 14-methyl-3-oxo-pentadecanoyl-ACP  (cytosol)
   Genes: (1606__SBML_DOT;SBML_DOT__peg_._256 or 1606__SBML_DOT;SBML_DOT__peg_._451) and 1606__SBML_DOT;SBML_DOT__peg_._252

245. [Protein]-L-serine epimerase, EC 5.1.1.16
   Protein serine <=> [Protein]-D-serine  (cytosol)
   Genes: 1606__SBML_DOT;SBML_DOT__peg_._783

246. ADP:D-ribose-5-phosphate adenylyltransferase, EC 2.7.7.35
   ADP + ribose-5-phosphate <=> Phosphate + ADPribose  (cytosol)
   Genes: 1606__SBML_DOT;SBML_DOT__peg_._1128 or 1606__SBML_DOT;SBML_DOT__peg_._1285

247. CMP-N-acetylneuraminate:alpha-N-acetylneuraminyl-2,3-beta-D-galactoside alpha-2,8-N-acetylneuraminyltransferase, EC 2.4.99.8
   CMP-N-acetylneuraminate + alpha-N-Acetylneuraminyl-2,3-beta-D-galactosyl-R <=> CMP + H+ + alpha-N-Acetylneuraminyl-2,8-alpha-N-acetylneuraminyl-2,3-beta-D- galactosyl-R  (cytosol)
   Genes: 1606__SBML_DOT;SBML_DOT__peg_._612

248. Lysophospholipase L1 (2-acylglycerophosphoethanolamine, n-C18:0) (periplasm), EC 3.1.1.5
   H2O + H+ + L-2-Lysophosphatidylethanolamine => Glycerophosphoethanolamine + ocdca  (cytosol)
   Genes: 1606__SBML_DOT;SBML_DOT__peg_._835

249. S-Methyl-3-phospho-1-thio-D-glycerate phosphohydrolase, EC 3.1.3.14
   H2O + S-Methyl-3-phospho-1-thio-D-glycerate <=> Phosphate + H+ + S-Methyl-1-thio-D-glycerate  (cytosol)
   Genes: 1606__SBML_DOT;SBML_DOT__peg_._76

250. Lysolecithin 2,3-acylmutase, EC 5.4.1.1
   3-Lysolecithin <=> 2-Lysolecithin  (cytosol)
   Genes: 1606__SBML_DOT;SBML_DOT__peg_._366 or 1606__SBML_DOT;SBML_DOT__peg_._475

251. isopentadecanoyl-phosphatidate cytidylyltransferase, EC 2.7.7.41
   CTP + 1,2-diisopentadecanoyl-sn-glycerol 3-phosphate <=> PPi + H+ + CDP-1,2-diisopentadecanoylglycerol  (cytosol)
   Genes: 1606__SBML_DOT;SBML_DOT__peg_._1359

252. Dihydrolipoamide:NAD+ oxidoreductase, EC 1.8.1.4
   NAD + Dihydrolipoamide <=> NADH + H+ + Lipoamide  (cytosol)
   Genes: 1606__SBML_DOT;SBML_DOT__peg_._1364

253. Lysophospholipase L2 (2-acylglycerophosphotidate, n-C14:1), EC 3.1.1.5
   H2O + 2-tetradec-7-enoyl-sn-glycerol 3-phosphate => 2 H+ + Glycerol-3-phosphate + tetradecenoate  (cytosol)
   Genes: 1606__SBML_DOT;SBML_DOT__peg_._835

254. 6-phospho-beta-D-glucosyl-(1->4)-D-glucose 6-phosphoglucohydrolase, EC 3.2.1.86
   H2O + cellobiose 6-phoshate => D-Glucose + D-glucose-6-phosphate  (cytosol)
   Genes: (1606__SBML_DOT;SBML_DOT__peg_._277 or 1606__SBML_DOT;SBML_DOT__peg_._529) or (1606__SBML_DOT;SBML_DOT__peg_._277 or 1606__SBML_DOT;SBML_DOT__peg_._529)

255. 8-methyl-trans-non-2-enoyl-ACP:NAD+ oxidoreductase (A-specific), EC 1.3.1.0
   NADH + H+ + 8-methyl-trans-non-2-enoyl-ACP => NAD + 8-methyl-nonanoyl-ACP  (cytosol)
   Genes: 1606__SBML_DOT;SBML_DOT__peg_._246

256. 8-methyl-nonanoyl-ACP:malonyl-[acyl-carrier-protein] C-acyltransferase (decarboxylating), EC 2.3.1.0
   Malonyl-acyl-carrierprotein- + 8-methyl-nonanoyl-ACP => CO2 + ACP + 10-methyl-3-oxo-undecanoyl-ACP  (cytosol)
   Genes: (1606__SBML_DOT;SBML_DOT__peg_._256 or 1606__SBML_DOT;SBML_DOT__peg_._451) and 1606__SBML_DOT;SBML_DOT__peg_._252

257. Undecaprenyl-diphospho-N-acetylmuramoyl-(N-acetylglucosamine)-, EC 6.3.1.2
   ATP + NH3 + Undecaprenyl-diphospho-N-acetylmuramoyl--N-acetylglucosamine-L-ala-D-glu-meso-2-6-diaminopimeloyl-D-ala-D-ala => ADP + Phosphate + H+ + Undecaprenyl-diphospho-N-acetylmuramoyl-(N-acetylglucosamine)-L-alanyl-D-glutaminyl-meso-2,6-diaminopimeloyl-D-alanyl-D-alanine  (cytosol)
   Genes: 1606__SBML_DOT;SBML_DOT__peg_._1394

258. adenylate kinase (Inorganic triphosphate)
   AMP + Triphosphate <=> ADP + PPi  (cytosol)
   Genes: 1606__SBML_DOT;SBML_DOT__peg_._1118 or 1606__SBML_DOT;SBML_DOT__peg_._436

259. rxn04133
   H2O + 5-Hydroxyisourate => CO2 + H+ + Allantoin  (cytosol)

260. hydrogen peroxide reductase (thioredoxin), EC 1.11.1.-
   H2O2 + trdrd => 2 H2O + trdox  (cytosol)
   Genes: Thioredoxin

261. trans-Octodec-2-enoyl-ACP:NAD+ oxidoreductase (A-specific), EC 1.3.1.0
   NADH + H+ + trans-Octodec-2-enoyl-ACP => NAD + Octodecanoyl-ACP  (cytosol)
   Genes: 1606__SBML_DOT;SBML_DOT__peg_._246

262. rxn06759, EC 2.4.99.8
   CMP-N-acetylneuraminate + GM1 <=> CMP + H+ + GD1b  (cytosol)
   Genes: 1606__SBML_DOT;SBML_DOT__peg_._612

263. CDP-diacylglycerol synthetase (n-C14:0), EC 2.7.7.41
   CTP + 1,2-ditetradecanoyl-sn-glycerol 3-phosphate <=> PPi + H+ + CDP-1,2-ditetradecanoylglycerol  (cytosol)
   Genes: 1606__SBML_DOT;SBML_DOT__peg_._1359

264. 2-dehydropantoate formaldehyde-lyase (3-methyl-2-oxobutanoate-forming), EC 2.1.2.11, 4.1.2.12
   2-Dehydropantoate <=> Formaldehyde + 3-Methyl-2-oxobutanoate  (cytosol)
   Genes: 1606__SBML_DOT;SBML_DOT__peg_._661

265. trans-hexaprenyltranstransferase, EC 2.5.1.-, 2.5.1.30
   Isopentenyldiphosphate + all-trans-Hexaprenyl diphosphate => PPi + H+ + all-trans-Heptaprenyl diphosphate  (cytosol)

266. rxn12008, EC 2.5.1.-
   Isopentenyldiphosphate + all-trans-Heptaprenyl diphosphate => PPi + H+ + Farnesylfarnesylgeraniol  (cytosol)

267. 2-octaprenylphenol hydroxylase
   O2 + 2 2-Octaprenylphenol => 2 2-Octaprenyl-6-hydroxyphenol  (cytosol)

268. CDP-glycerol:poly(glycerophosphate) glycerophosphotransferase, EC 2.7.8.12
   45 CDPglycerol + N-Acetyl-beta-D-mannosaminyl-1,4-N-acetyl-D- glucosaminyldiphosphoundecaprenol => 45 CMP + 45 H+ + Prenol-45n teichoic acid  (cytosol)

269. D-alanine-poly(phosphoribitol) ligase, EC 6.1.1.13
   45 ATP + 45 D-Alanine + Prenol-45n teichoic acid => 45 PPi + 45 AMP + 90 H+ + Prenol-45n teichoic acid-alanine substituted  (cytosol)
   Genes: 1606__SBML_DOT;SBML_DOT__peg_._1408 and 1606__SBML_DOT;SBML_DOT__peg_._1410 and 1606__SBML_DOT;SBML_DOT__peg_._1411

270. Poly(glycerol-phosphate) alpha-glucosyltransferase, EC 2.4.1.52
   45 UDP-glucose + Prenol-45n teichoic acid => 45 UDP + Prenol-45n teichoic acid-glucose substituted  (cytosol)

271. 2-octaprenyl-6-methoxyphenol hydroxylase
   O2 + 2-Octaprenyl-6-methoxyphenol => H2O + 2-Octaprenyl-6-methoxy-1,4-benzoquinone  (cytosol)

272. Adenosine 3',5'-bisphosphate 3'-phosphohydrolase, EC 3.1.3.7
   H2O + Adenosine 3-5-bisphosphate => Phosphate + AMP  (cytosol)

273. cob(II)yrinic acid a,c-diamide reductase
   NAD + H+ + 2 Cob(I)yrinate diamide => NADH + 2 Cob(II)yrinate diamide  (cytosol)

274. TECA4S
   H2O + 30 UDP-glucose + 30 UDP-N-acetyl-D-galactosamine => 30 UDP + 30 H+ + 30 UMP + tcam  (cytosol)

275. Squalene epoxidase, endoplasmic reticular (NAD)
   H2O + NAD + Squalene 2,3-oxide => NADH + O2 + H+ + Supraene  (cytosol)

276. biotin-carboxyl-carrier-protein:carbon-dioxide ligase (ADP-forming), EC 6.3.4.14
   ATP + H2CO3 + Holo-[carboxylase] <=> ADP + Phosphate + H+ + Carboxybiotin-carboxyl-carrier protein  (cytosol)
   Genes: 1606__SBML_DOT;SBML_DOT__peg_._249 and 1606__SBML_DOT;SBML_DOT__peg_._251 and 1606__SBML_DOT;SBML_DOT__peg_._291

277. Acetyl-CoA:carbon-dioxide ligase (ADP-forming), EC 6.4.1.2
   Acetyl-CoA + Carboxybiotin-carboxyl-carrier protein => Malonyl-CoA + Holo-[carboxylase]  (cytosol)
   Genes: 1606__SBML_DOT;SBML_DOT__peg_._247 and 1606__SBML_DOT;SBML_DOT__peg_._248

278. L-Lactate dehydrogenase (menaquinone), EC 1.1.2.3
   L-Lactate + Menaquinone 8 => Pyruvate + Menaquinol 8  (cytosol)
   Genes: 1606__SBML_DOT;SBML_DOT__peg_._577

279. 1,4-dihydroxy-2-naphthoate octaprenyltransferase
   NADH + CO2 + PPi + H+ + 2dmmq7 => NAD + 1-4-Dihydroxy-2-naphthoate + all-trans-Heptaprenyl diphosphate  (cytosol)

280. precorrin-5 C1-methyltransferase, EC 2.1.1.-
   S-Adenosyl-homocysteine + H+ + Acetaldehyde + Cobalt-precorrin 6 => H2O + S-Adenosyl-L-methionine + Cobalt-precorrin 5  (cytosol)

281. S-adenosylmethione:2-demethylmenaquinone methyltransferase
   S-Adenosyl-L-methionine + 2-Demethylmenaquinone 8 => S-Adenosyl-homocysteine + H+ + Menaquinone 8  (cytosol)

282. precorrin-6Y C5,15-methyltransferase (decarboxylating), EC 2.1.1.132
   CO2 + 2 S-Adenosyl-homocysteine + H+ + Cobalt-precorrin 8 => 2 S-Adenosyl-L-methionine + Cobalt-precorrin 6B  (cytosol)

283. Cobalt-precorrin-2 C(20)-methyltransferase, EC 2.1.1.151
   S-Adenosyl-homocysteine + Cobalt-precorrin 3 => S-Adenosyl-L-methionine + 2 H+ + Cobalt-precorrin 2  (cytosol)

284. S-adenosylmethione:2-demthylmenaquinone methyltransferase (menaquinone 7)
   S-Adenosyl-homocysteine + H+ + Menaquinone 7 => S-Adenosyl-L-methionine + 2dmmq7  (cytosol)